AGORA2 Escherichia coli O157 H str 493 89: genome-scale metabolic model of Escherichia coli O157 H str 493 89 (version 2.01)
AGORA2 reconstructs the metabolism of human-associated microbes: drafts from KBase/ModelSEED refined with the DEMETER pipeline (Heinken et al. 2023, PMID 36658342).

The model has 3148 reactions, 2582 metabolites and 897 genes. Metabolites by compartment: cytosol 1484, extracellular space 549, periplasm 549.

Subsystems (reactions, genes):
- Transport, periplasmatic: 1133, 0
- Exchange/demand reaction: 571, 108
- Glycerophospholipid metabolism: 190, 30
- Drug metabolism: 184, 3
- Fatty acid synthesis: 126, 10
- Nucleotide interconversion: 77, 47
- Cell wall biosynthesis: 36, 22
- Reactions with no subsystem: 36, 14
- Arginine and proline metabolism: 35, 29
- Glycolysis/gluconeogenesis: 33, 42
- Lipopolysaccharide biosynthesis: 30, 22
- Valine, leucine, and isoleucine metabolism: 29, 28
- Ubiquinone and other terpenoid-quinone biosynthesis: 28, 18
- Phenylalanine metabolism: 25, 26
- Pentose phosphate pathway: 24, 18
- Pyruvate metabolism: 24, 36
- Folate metabolism: 24, 19
- Citric acid cycle: 23, 31
- Pyrimidine synthesis: 23, 17
- Methionine and cysteine metabolism: 20, 21
- Vitamin B12 metabolism: 20, 13
- Starch and sucrose metabolism: 20, 14
- Glycine, serine, alanine, and threonine metabolism: 20, 23
- Peptide metabolism: 18, 8
- NAD metabolism: 18, 16
- Fructose and mannose metabolism: 18, 21
- Biotin metabolism: 17, 9
- Terpenoid backbone biosynthesis: 16, 9
- Lysine metabolism: 15, 12
- Purine catabolism: 15, 16
- Vitamin B6 metabolism: 14, 15
- Pentose and glucuronate interconversions: 14, 15
- Thiamine metabolism: 14, 14
- Vitamin B2 metabolism: 14, 13
- Aminosugar metabolism: 13, 13
- Purine synthesis: 13, 11
- Histidine metabolism: 13, 10
- Glyoxylate and dicarboxylate metabolism: 13, 19
- CoA synthesis: 12, 11
- Pyrimidine catabolism: 12, 7
- Propanoate metabolism: 11, 14
- Tryptophan metabolism: 11, 12
- Glutamate metabolism: 10, 16
- Fatty acid oxidation: 10, 10
- Alanine and aspartate metabolism: 10, 14
- Heme synthesis: 9, 8
- Butanoate metabolism: 8, 7
- Glutathione metabolism: 8, 13
- Galactose metabolism: 8, 9
- Urea cycle: 7, 10
- Sulfur metabolism: 7, 9
- Ascorbate and aldarate metabolism: 6, 4
- Nitrogen metabolism: 6, 3
- Tyrosine metabolism: 5, 8
- Unassigned: 5, 4
- Nucleotide salvage pathway: 4, 4
- Others: 4, 4
- Cholesterol metabolism: 4, 3
- Bile acid metabolism: 3, 0
- Tetrahydrobiopterin metabolism: 3, 2
- Plant polysaccharide degradation: 3, 1
- Inositol phosphate metabolism: 3, 1
- ROS detoxification: 3, 7
- Aminobenzoate degradation: 2, 2
- Beta-alanine metabolism: 2, 2
- Biosynthesis of siderophore group nonribosomal peptides: 2, 2
- Nucleotide sugar metabolism: 2, 2
- tRNA Charging: 2, 2
- Carbon fixation pathways in prokaryotes: 1, 2
- Benzoate degradation: 1, 0
- Transport, extracellular: 1, 0
- Heparan sulfate degradation: 1, 1
- Miscellaneous: 1, 2
- Squalene and cholesterol synthesis: 1, 1
- Oxidative phosphorylation: 1, 1
- Lipoate metabolism: 1, 2
- Selenoamino acid metabolism: 1, 1
- Naphthalene degradation: 1, 1